Pseudomonas_aeruginosa_H5708_SEED_model (liaochen1988/Source_code_for_Pseudomonas_Metabolomics_Paper): Reactions with no subsystem (part 1 of 3)
Organism: Pseudomonas aeruginosa
424 reactions and 318 genes.

1. N-Acyl-L-aspartate amidohydrolase (rxn00390_c0), EC 3.5.1.15
   H2O + N-Acyl-L-aspartate <=> L-Aspartate + Carboxylic acid  (cytosol_0)
   Genes: fig|287.6619.peg.5234

2. aminopeptidase (rxn12637_c0), EC 3.4.13.18
   H2O + gly-asp-L <=> Glycine + L-Aspartate  (cytosol_0)
   Genes: (fig|287.6619.peg.2279 or fig|287.6619.peg.1345 or fig|287.6619.peg.1666) or fig|287.6619.peg.1164 or fig|287.6619.peg.1909

3. Gly-Phe aminopeptidase (rxn12846_c0), EC 3.4.11.2
   H2O + Gly-Phe <=> Glycine + L-Phenylalanine  (cytosol_0)
   Genes: (fig|287.6619.peg.1666 or fig|287.6619.peg.2279 or fig|287.6619.peg.1345) or fig|287.6619.peg.1164 or fig|287.6619.peg.1909

4. aminopeptidase (rxn12641_c0), EC 3.4.13.18
   H2O + L-alanylglycine <=> Glycine + L-Alanine  (cytosol_0)
   Genes: (fig|287.6619.peg.2279 or fig|287.6619.peg.1345 or fig|287.6619.peg.1666) or fig|287.6619.peg.1164 or fig|287.6619.peg.1909

5. Gly-Try aminopeptidase (rxn12847_c0), EC 3.4.11.2
   H2O + Gly-Tyr <=> Glycine + L-Tyrosine  (cytosol_0)
   Genes: (fig|287.6619.peg.2279 or fig|287.6619.peg.1345 or fig|287.6619.peg.1666) or fig|287.6619.peg.1164 or fig|287.6619.peg.1909

6. aminopeptidase (rxn12646_c0), EC 3.4.13.18
   H2O + Gly-Gln <=> Glycine + L-Glutamine  (cytosol_0)
   Genes: (fig|287.6619.peg.1345 or fig|287.6619.peg.2279 or fig|287.6619.peg.1666) or fig|287.6619.peg.1164 or fig|287.6619.peg.1909

7. Gly-Cys aminopeptidase (rxn12844_c0), EC 3.4.11.2
   H2O + Gly-Cys <=> Glycine + L-Cysteine  (cytosol_0)
   Genes: (fig|287.6619.peg.2279 or fig|287.6619.peg.1345 or fig|287.6619.peg.1666) or fig|287.6619.peg.1164 or fig|287.6619.peg.1909

8. methionyl aminopeptidase (rxn12634_c0)
   H2O + gly-glu-L <=> L-Glutamate + Glycine  (cytosol_0)
   Genes: (fig|287.6619.peg.1666 or fig|287.6619.peg.2279 or fig|287.6619.peg.1345) or fig|287.6619.peg.1164 or fig|287.6619.peg.1909

9. 10-Formyltetrahydrofolate:L-glutamate ligase (ADP-forming) (rxn01210_c0), EC 6.3.2.12, 6.3.2.17
   ATP + L-Glutamate + 10-Formyltetrahydrofolate => ADP + Phosphate + H+ + 10-Formyl-THF-L-glutamate  (cytosol_0)
   Genes: fig|287.6619.peg.1881 and fig|287.6619.peg.1881

10. methionyl aminopeptidase (rxn12640_c0)
   H2O + ala-L-glu-L <=> L-Glutamate + L-Alanine  (cytosol_0)
   Genes: (fig|287.6619.peg.1666 or fig|287.6619.peg.2279 or fig|287.6619.peg.1345) or fig|287.6619.peg.1164 or fig|287.6619.peg.1909

11. 4-Hydroxy-L-glutamate:2-oxoglutarate aminotransferase (rxn02339_c0), EC 2.6.1.23
   2-Oxoglutarate + 4-Hydroxy-L-glutamate <=> L-Glutamate + 4-Hydroxy-2-oxoglutarate  (cytosol_0)
   Genes: fig|287.6619.peg.827 or fig|287.6619.peg.4355 or fig|287.6619.peg.5293 or fig|287.6619.peg.5776 or fig|287.6619.peg.304 or fig|287.6619.peg.3072

12. gamma glutamyltranspeptidase family protein (rxn02792_c0), EC 2.3.2.2
   L-Glutamate + H+ + L-3-Cyanoalanine => H2O + CO2 + gamma-Glutamyl-3-aminopropiononitrile  (cytosol_0)
   Genes: fig|287.6619.peg.402 or fig|287.6619.peg.3870 or fig|287.6619.peg.173

13. ATP:L-glutamate 1-phosphotransferase (rxn00181_c0), EC 2.7.2.13
   ATP + L-Glutamate + H+ <=> ADP + L-Glutamyl 1-phosphate  (cytosol_0)
   Genes: fig|287.6619.peg.604

14. GramNegativeBiomass auto biomass (biomass0)
   0.0213081 dGTP + 0.0250106 Bactoprenyl diphosphate + 0.0761465 L-Cysteine + 0.00309647 S-Adenosyl-L-methionine + 0.0472019 L-Tryptophan + 0.135407 GTP + 0.00309647 K+ + 0.00309647 2-Demethylmenaquinone 8 + 0.00309647 FAD + 0.010648 phosphatidylethanolamine dioctadecanoyl + 0.00309647 Ubiquinone-8 + 0.010648 Dianteisoheptadecanoylphosphatidylethanolamine + Protein biosynthesis + 0.00309647 Cl- + 0.200831 L-Aspartate + 0.00309647 Cu2+ + 0.352233 L-Valine + 0.00309647 Siroheme + 0.127801 L-Methionine + 0.120677 L-Tyrosine + 0.00309647 Co2+ + 40.1102 ATP + 0.00309647 TPP + 0.00309647 Spermidine + 0.00309647 NAD + DNA replication + 0.00309647 Riboflavin + 0.010648 Phosphatidylglycerol dioctadecanoyl + 0.219088 L-Glutamate + 0.241799 L-Isoleucine + 0.00309647 Sulfate + 0.00309647 10-Formyltetrahydrofolate + 0.0250106 core oligosaccharide lipid A + 0.375389 L-Leucine + 0.00309647 Zn2+ + 0.154519 L-Phenylalanine + RNA transcription + 0.219088 L-Glutamine + 0.00309647 Mn2+ + 0.00309647 Ca2+ + 0.0792636 L-Histidine + 0.010648 Isoheptadecanoylcardiolipin (B. subtilis) + 0.00309647 Mg + 0.0841036 CTP + 0.0107278 TTP + 35.5403 H2O + 0.179456 L-Serine + 0.00309647 Menaquinone 8 + 0.246697 L-Arginine + 0.00309647 GSH + 0.00309647 fe3 + 0.00309647 Heme + 0.010648 Stearoylcardiolipin (B. subtilis) + 0.010648 Diisoheptadecanoylphosphatidylglycerol + 0.00309647 Fe2+ + 0.0213081 dCTP + 0.00309647 Calomide + 0.184355 L-Proline + 0.0107278 dATP + 0.211073 L-Threonine + 0.010648 Diisoheptadecanoylphosphatidylethanolamine + 0.010648 Anteisoheptadecanoylcardiolipin (B. subtilis) + 0.00309647 ACP + 0.285438 L-Lysine + 0.00309647 Putrescine + 0.50987 Glycine + 0.0250106 Peptidoglycan polymer (n subunits) + 0.200831 L-Asparagine + 0.00309647 CoA + 0.0908319 UTP + 0.00309647 Pyridoxal phosphate + 0.427934 L-Alanine + 0.00309647 Tetrahydrofolate + 0.00309647 5-Methyltetrahydrofolate + 0.010648 Dianteisoheptadecanoylphosphatidylglycerol + 0.00309647 NADP => 0.0250106 Peptidoglycan polymer (n-1 subunits) + 0.48459 PPi + 40 ADP + 40 H+ + 0.00309647 apo-ACP + 0.00309647 Dimethylbenzimidazole + 39.9969 Phosphate + Biomass + 0.00309647 Cobinamide  (cytosol_0)

15. Peptidoglycan subunit synthesis (rxn10199_c0)
   Undecaprenyl-diphospho-N-acetylmuramoyl--N-acetylglucosamine-L-ala-D-glu-meso-2-6-diaminopimeloyl-D-ala-D-ala + Peptidoglycan polymer (n-1 subunits) <=> Bactoprenyl diphosphate + Peptidoglycan polymer (n subunits)  (cytosol_0)
   Genes: fig|287.6619.peg.5367 or fig|287.6619.peg.5007

16. methionyl aminopeptidase (rxn12644_c0)
   H2O + ala-L-Thr-L <=> L-Alanine + L-Threonine  (cytosol_0)
   Genes: (fig|287.6619.peg.1666 or fig|287.6619.peg.1345 or fig|287.6619.peg.2279) or fig|287.6619.peg.1164 or fig|287.6619.peg.1909

17. aminopeptidase (rxn12639_c0), EC 3.4.13.18
   H2O + Ala-Gln <=> L-Alanine + L-Glutamine  (cytosol_0)
   Genes: (fig|287.6619.peg.1666 or fig|287.6619.peg.2279 or fig|287.6619.peg.1345) or fig|287.6619.peg.1164 or fig|287.6619.peg.1909

18. aminopeptidase (rxn12633_c0), EC 3.4.13.18
   H2O + ala-L-asp-L <=> L-Alanine + L-Aspartate  (cytosol_0)
   Genes: (fig|287.6619.peg.1666 or fig|287.6619.peg.1345 or fig|287.6619.peg.2279) or fig|287.6619.peg.1164 or fig|287.6619.peg.1909

19. aminopeptidase (rxn12642_c0), EC 3.4.13.18
   H2O + Ala-His <=> L-Alanine + L-Histidine  (cytosol_0)
   Genes: (fig|287.6619.peg.1666 or fig|287.6619.peg.2279 or fig|287.6619.peg.1345) or fig|287.6619.peg.1164 or fig|287.6619.peg.1909

20. methionyl aminopeptidase (rxn12636_c0)
   H2O + H+ + met-L-ala-L <=> L-Alanine + L-Methionine  (cytosol_0)
   Genes: (fig|287.6619.peg.1345 or fig|287.6619.peg.2279 or fig|287.6619.peg.1666) or fig|287.6619.peg.1164 or fig|287.6619.peg.1909

21. aminopeptidase (rxn12635_c0), EC 3.4.13.18
   H2O + Gly-Met <=> Glycine + L-Methionine  (cytosol_0)
   Genes: (fig|287.6619.peg.1666 or fig|287.6619.peg.1345 or fig|287.6619.peg.2279) or fig|287.6619.peg.1164 or fig|287.6619.peg.1909

22. Gly-Leu aminopeptidase (rxn12845_c0), EC 3.4.11.2
   H2O + Gly-Leu <=> Glycine + L-Leucine  (cytosol_0)
   Genes: (fig|287.6619.peg.1666 or fig|287.6619.peg.1345 or fig|287.6619.peg.2279) or fig|287.6619.peg.1164 or fig|287.6619.peg.1909

23. Glycodeoxycholate amidohydrolase (rxn03094_c0), EC 3.5.1.24
   H2O + Glycodeoxycholate <=> Glycine + Deoxycholate  (cytosol_0)
   Genes: fig|287.6619.peg.5886 or fig|287.6619.peg.4419 or fig|287.6619.peg.5263 or fig|287.6619.peg.5833

24. methionyl aminopeptidase (rxn12645_c0)
   H2O + gly-asn-L <=> Glycine + L-Asparagine  (cytosol_0)
   Genes: (fig|287.6619.peg.2279 or fig|287.6619.peg.1345 or fig|287.6619.peg.1666) or fig|287.6619.peg.1164 or fig|287.6619.peg.1909

25. Taurodeoxycholate amidohydrolase (rxn03095_c0), EC 3.5.1.24
   H2O + Taurodeoxycholate <=> Taurine + Deoxycholate  (cytosol_0)
   Genes: fig|287.6619.peg.5833 or fig|287.6619.peg.5263 or fig|287.6619.peg.4419 or fig|287.6619.peg.5886

26. N(alpha)-Benzyloxycarbonyl-L-leucine urethanehydrolase (rxn01854_c0), EC 3.5.1.64
   H2O + H+ + N(alpha)-Benzyloxycarbonyl-L-leucine <=> CO2 + L-Leucine + Phenylcarbinol  (cytosol_0)
   Genes: fig|287.6619.peg.5413

27. L-Histidinol:NAD+ oxidoreductase (rxn00859_c0), EC 1.1.1.23
   H2O + 2 NAD + L-Histidinol <=> 2 NADH + 3 H+ + L-Histidine  (cytosol_0)
   Genes: fig|287.6619.peg.4723

28. L-Glutamine:D-glutamyl-peptide 5-glutamyltransferase (rxn11585_c0), EC 2.3.2.1
   L-Glutamine + D-Glutamyl-peptide <=> NH3 + 5-L-Glutamyl-D-glutamyl-peptide  (cytosol_0)
   Genes: fig|287.6619.peg.2129

29. thiazole phosphate synthesis (rxn09310_c0)
   ATP + L-Tyrosine + L-Cysteine + 1-deoxy-D-xylulose5-phosphate => H2O + CO2 + PPi + AMP + L-Alanine + 2 H+ + 4-Methyl-5--2-phosphoethyl-thiazole + 4-Hydroxy-benzylalcohol  (cytosol_0)
   Genes: (fig|287.6619.peg.2040 or fig|287.6619.peg.3110) and unknown genes and fig|287.6619.peg.422 and unknown gene

30. L phenylalanine tetrahydrobiopterin oxygen oxidoreductase4 hydroxylating (rxn04989_c0), EC 1.14.16.1
   O2 + L-Phenylalanine + Tetrahydrobiopterin => L-Tyrosine + 4a-Hydroxytetrahydrobiopterin  (cytosol_0)
   Genes: fig|287.6619.peg.4353

31. 4a-hydroxytetrahydrobiopterin hydro-lyase (rxn03236_c0), EC 4.2.1.96
   4a-Hydroxytetrahydrobiopterin <=> H2O + Dihydrobiopterin  (cytosol_0)
   Genes: fig|287.6619.peg.4354

32. Acyl-CoA hydrolase (rxn05824_c0), EC 3.1.2.18, 3.1.2.19, 3.1.2.20
   H2O + Acyl-CoA <=> CoA + Carboxylic acid + 2 H+  (cytosol_0)
   Genes: fig|287.6619.peg.5867 or fig|287.6619.peg.1260 or fig|287.6619.peg.2346

33. rxn07056 (rxn07056_c0), EC 3.5.1.1, 3.5.1.12, 3.5.1.19
   H2O + Amide <=> NH3 + Carboxylic acid  (cytosol_0)
   Genes: fig|287.6619.peg.1404 or (fig|287.6619.peg.330 or fig|287.6619.peg.3991)

34. Methylenediurea aminohydrolase (rxn03505_c0), EC 3.5.3.21
   2 H2O + 2 H+ + Methylenediurea <=> CO2 + 2 NH3 + N-(Hydroxymethyl)urea  (cytosol_0)
   Genes: fig|287.6619.peg.3697

35. N-(Aminomethyl)urea aminohydrolase (rxn03508_c0), EC 3.5.3.21
   H2O + N-(Aminomethyl)urea <=> NH3 + N-(Hydroxymethyl)urea  (cytosol_0)
   Genes: fig|287.6619.peg.3697

36. FACOAL160(ISO) (rxn05250_c0), EC 6.2.1.3
   ATP + CoA + fa6 => PPi + AMP + fa6coa  (cytosol_0)
   Genes: fig|287.6619.peg.1692 or fig|287.6619.peg.1693 or fig|287.6619.peg.1134 or fig|287.6619.peg.3589

37. isohexadecanoyl-1-acylglycerol-3-phosphate O-acyltransferase (rxn10219_c0), EC 2.3.1.51
   fa6coa + 1-isohexadecanoyl-sn-glycerol 3-phosphate => CoA + H+ + 1,2-diisohexadecanoyl-sn-glycerol 3-phosphate  (cytosol_0)
   Genes: fig|287.6619.peg.399

38. isohexadecanoyl-phosphatidate cytidylyltransferase (rxn10225_c0), EC 2.7.7.41
   CTP + 1,2-diisohexadecanoyl-sn-glycerol 3-phosphate <=> PPi + H+ + CDP-1,2-diisohexadecanoylglycerol  (cytosol_0)
   Genes: fig|287.6619.peg.1351 or fig|287.6619.peg.2590

39. isohexadecanoyl-CDPdiacylglycerol-serine O-phosphatidyltransferase (rxn10231_c0), EC 2.7.8.8
   L-Serine + CDP-1,2-diisohexadecanoylglycerol => CMP + 2 H+ + Diisohexadecanoylphosphatidylserine  (cytosol_0)
   Genes: fig|287.6619.peg.4999

40. isohexadecanoyl-phosphatidylserine decarboxylase (rxn10237_c0), EC 4.1.1.65
   2 H+ + Diisohexadecanoylphosphatidylserine <=> CO2 + Diisohexadecanoylphosphatidylethanolamine  (cytosol_0)
   Genes: fig|287.6619.peg.5273

41. isohexadecanoyl-CDPdiacylglycerol:sn-glycerol-3-phosphate 3-phosphatidyltransferase (rxn10264_c0), EC 2.7.8.5
   Glycerol-3-phosphate + CDP-1,2-diisohexadecanoylglycerol <=> CMP + Diisohexadecanoylphosphatidylglycerophosphate  (cytosol_0)
   Genes: fig|287.6619.peg.2477

42. isohexadecanoyl-Phosphatidylglycerophosphate phosphohydrolase (rxn10270_c0), EC 3.1.3.27
   H2O + Diisohexadecanoylphosphatidylglycerophosphate => Phosphate + H+ + Diisohexadecanoylphosphatidylglycerol  (cytosol_0)
   Genes: fig|287.6619.peg.941

43. isohexadecanoyl-Diacylglycerol kinase (rxn10258_c0), EC 2.7.1.107
   ATP + 1,2-Diisohexadecanoyl-sn-glycerol <=> ADP + 1,2-diisohexadecanoyl-sn-glycerol 3-phosphate  (cytosol_0)
   Genes: fig|287.6619.peg.1399

44. isohexadecanoyl-glycerol-3-phosphate O-acyltransferase (rxn10210_c0), EC 2.3.1.15
   Glycerol-3-phosphate + fa6coa => CoA + 1-isohexadecanoyl-sn-glycerol 3-phosphate  (cytosol_0)
   Genes: fig|287.6619.peg.1329

45. 14-methyl-pentadecanoyl-ACP:[acyl-carrier-protein] transferase (rxn05456_c0), EC 2.3.1.0
   CoA + 2 H+ + 14-methyl-pentadecanoyl-ACP <=> fa6coa + ACP  (cytosol_0)
   Genes: fig|287.6619.peg.221 or fig|287.6619.peg.2029

46. Acyl carrier protein acetyltransferase (rxn05457_c0)
   CoA + Myristoyl-ACP <=> Myristoyl-CoA + ACP  (cytosol_0)
   Genes: fig|287.6619.peg.221 or fig|287.6619.peg.2029

47. myristoyl-glycerol-3-phosphate O-acyltransferase (rxn10203_c0), EC 2.3.1.15
   Glycerol-3-phosphate + Myristoyl-CoA => CoA + 1-tetradecanoyl-sn-glycerol 3-phosphate  (cytosol_0)
   Genes: fig|287.6619.peg.1329

48. 1-tetradecanoyl-sn-glycerol 3-phosphate O-acyltransferase (n-C14:0) (rxn08084_c0), EC 2.3.1.51
   H+ + Myristoyl-ACP + 1-tetradecanoyl-sn-glycerol 3-phosphate => ACP + 1,2-ditetradecanoyl-sn-glycerol 3-phosphate  (cytosol_0)
   Genes: fig|287.6619.peg.399

49. stearyl-ACP:[acyl-carrier-protein] transferase (rxn05459_c0), EC 2.3.1.3
   CoA + H+ + Octodecanoyl-ACP <=> strcoa + ACP  (cytosol_0)
   Genes: fig|287.6619.peg.221 or fig|287.6619.peg.2029

50. stearoyl-1-acylglycerol-3-phosphate O-acyltransferase (rxn10213_c0), EC 2.3.1.51
   H+ + strcoa + 1-octadecanoyl-sn-glycerol 3-phosphate => CoA + 1,2-dioctadecanoyl-sn-glycerol 3-phosphate  (cytosol_0)
   Genes: fig|287.6619.peg.399

51. CDP-diacylglycerol synthetase (n-C18:0) (rxn08311_c0), EC 2.7.7.41
   CTP + 1,2-dioctadecanoyl-sn-glycerol 3-phosphate <=> PPi + H+ + CDP-1,2-dioctadecanoylglycerol  (cytosol_0)
   Genes: fig|287.6619.peg.1351 or fig|287.6619.peg.2590

52. Phosphatidylserine syntase (n-C18:0) (rxn09210_c0), EC 2.7.8.8
   L-Serine + CDP-1,2-dioctadecanoylglycerol => CMP + 2 H+ + phosphatidylserine dioctadecanoyl  (cytosol_0)
   Genes: fig|287.6619.peg.4999

53. Phosphatidylserine decarboxylase (n-C18:0) (rxn09202_c0), EC 4.1.1.65
   2 H+ + phosphatidylserine dioctadecanoyl <=> CO2 + phosphatidylethanolamine dioctadecanoyl  (cytosol_0)
   Genes: fig|287.6619.peg.5273

54. Phosphatidylglycerol synthase (n-C18:0) (rxn09113_c0), EC 2.7.8.5
   Glycerol-3-phosphate + CDP-1,2-dioctadecanoylglycerol <=> CMP + Phosphatidylglycerophosphate dioctadecanoyl  (cytosol_0)
   Genes: fig|287.6619.peg.2477

55. phosphatidylglycerol phosphate phosphatase (n-C18:0) (rxn09106_c0), EC 3.1.3.27
   H2O + Phosphatidylglycerophosphate dioctadecanoyl => Phosphate + H+ + Phosphatidylglycerol dioctadecanoyl  (cytosol_0)
   Genes: fig|287.6619.peg.941

56. stearoyl-cardiolipin synthase (rxn10336_c0)
   2 Phosphatidylglycerol dioctadecanoyl => Glycerol + Stearoylcardiolipin (B. subtilis)  (cytosol_0)
   Genes: unknown gene

57. diacylglycerol kinase (n-C18:0) (rxn08299_c0), EC 2.7.1.107
   ATP + 1,2-Diacyl-sn-glycerol dioctadecanoyl <=> ADP + 1,2-dioctadecanoyl-sn-glycerol 3-phosphate  (cytosol_0)
   Genes: fig|287.6619.peg.1399

58. 13-methyl-tetra-decanoyl-ACP:[acyl-carrier-protein] transferase (rxn05453_c0), EC 2.3.1.0
   CoA + 2 H+ + 13-methyl-tetra-decanoyl-ACP <=> fa3coa + ACP  (cytosol_0)
   Genes: fig|287.6619.peg.221 or fig|287.6619.peg.2029

59. isopentadecanoyl-glycerol-3-phosphate O-acyltransferase (rxn10208_c0), EC 2.3.1.15
   Glycerol-3-phosphate + fa3coa => CoA + 1-isopentadecanoyl-sn-glycerol 3-phosphate  (cytosol_0)
   Genes: fig|287.6619.peg.1329

60. isopentadecanoyl-1-acylglycerol-3-phosphate O-acyltransferase (rxn10217_c0), EC 2.3.1.51
   fa3coa + 1-isopentadecanoyl-sn-glycerol 3-phosphate => CoA + H+ + 1,2-diisopentadecanoyl-sn-glycerol 3-phosphate  (cytosol_0)
   Genes: fig|287.6619.peg.399

61. isopentadecanoyl-Diacylglycerol kinase (rxn10256_c0), EC 2.7.1.107
   ATP + 1,2-Diisopentadecanoyl-sn-glycerol <=> ADP + 1,2-diisopentadecanoyl-sn-glycerol 3-phosphate  (cytosol_0)
   Genes: fig|287.6619.peg.1399

62. isopentadecanoyl-phosphatidate cytidylyltransferase (rxn10223_c0), EC 2.7.7.41
   CTP + 1,2-diisopentadecanoyl-sn-glycerol 3-phosphate <=> PPi + H+ + CDP-1,2-diisopentadecanoylglycerol  (cytosol_0)
   Genes: fig|287.6619.peg.1351 or fig|287.6619.peg.2590

63. isopentadecanoyl-CDPdiacylglycerol:sn-glycerol-3-phosphate 3-phosphatidyltransferase (rxn10262_c0), EC 2.7.8.5
   Glycerol-3-phosphate + CDP-1,2-diisopentadecanoylglycerol <=> CMP + Diisopentadecanoylphosphatidylglycerophosphate  (cytosol_0)
   Genes: fig|287.6619.peg.2477

64. isopentadecanoyl-Phosphatidylglycerophosphate phosphohydrolase (rxn10268_c0), EC 3.1.3.27
   H2O + Diisopentadecanoylphosphatidylglycerophosphate => Phosphate + H+ + Diisopentadecanoylphosphatidylglycerol  (cytosol_0)
   Genes: fig|287.6619.peg.941

65. isopentadecanoyl-CDPdiacylglycerol-serine O-phosphatidyltransferase (rxn10229_c0), EC 2.7.8.8
   L-Serine + CDP-1,2-diisopentadecanoylglycerol => CMP + 2 H+ + Diisopentadecanoylphosphatidylserine  (cytosol_0)
   Genes: fig|287.6619.peg.4999

66. isopentadecanoyl-phosphatidylserine decarboxylase (rxn10235_c0), EC 4.1.1.65
   2 H+ + Diisopentadecanoylphosphatidylserine <=> CO2 + Diisopentadecanoylphosphatidylethanolamine  (cytosol_0)
   Genes: fig|287.6619.peg.5273

67. 2-methylbutanoyl-CoA:[acyl-carrier-protein] transferase (rxn05358_c0), EC 2.3.1.0
   2-Methylbutyryl-CoA + ACP <=> CoA + H+ + 2-methylbutyryl-ACP  (cytosol_0)
   Genes: fig|287.6619.peg.2029 or fig|287.6619.peg.221

68. 4-methyl-3-oxo-hexanoyl-ACP:malonyl-[acyl-carrier-protein] C-acyltransferase (decarboxylating) (rxn05359_c0), EC 2.3.1.0
   Malonyl-acyl-carrierprotein- + 2-methylbutyryl-ACP => CO2 + ACP + 4-methyl-3-oxo-hexanoyl-ACP  (cytosol_0)
   Genes: fig|287.6619.peg.1656 and (fig|287.6619.peg.3838 or fig|287.6619.peg.2033)

69. 2-methylpropionyl-CoA:[acyl-carrier-protein] transferase (rxn05408_c0), EC 2.3.1.0
   Isobutyryl-CoA + ACP <=> CoA + H+ + isobutyryl-ACP  (cytosol_0)
   Genes: fig|287.6619.peg.221 or fig|287.6619.peg.2029

70. 2-methylpropionyl-ACP:malonyl-[acyl-carrier-protein] C-acyltransferase (decarboxylating) (rxn05409_c0), EC 2.3.1.0
   Malonyl-acyl-carrierprotein- + isobutyryl-ACP => CO2 + ACP + 4-methyl-3-oxo-pentanoyl-ACP  (cytosol_0)
   Genes: fig|287.6619.peg.1656 and (fig|287.6619.peg.3838 or fig|287.6619.peg.2033)

71. 14-methyl-hexa-decanoyl-ACP:[acyl-carrier-protein] transferase (rxn05452_c0), EC 2.3.1.0
   CoA + 2 H+ + 14-methyl-hexa-decanoyl-ACP <=> fa12coa + ACP  (cytosol_0)
   Genes: fig|287.6619.peg.2029 or fig|287.6619.peg.221

72. anteisoheptadecanoyl-1-acylglycerol-3-phosphate O-acyltransferase (rxn10215_c0), EC 2.3.1.51
   fa12coa + 1-anteisoheptadecanoyl-sn-glycerol 3-phosphate => CoA + H+ + 1,2-dianteisoheptadecanoyl-sn-glycerol 3-phosphate  (cytosol_0)
   Genes: fig|287.6619.peg.399

73. anteisoheptadecanoyl-Diacylglycerol kinase (rxn10254_c0), EC 2.7.1.107
   ATP + 1,2-Dianteisoheptadecanoyl-sn-glycerol <=> ADP + 1,2-dianteisoheptadecanoyl-sn-glycerol 3-phosphate  (cytosol_0)
   Genes: fig|287.6619.peg.1399

74. anteisoheptadecanoyl-phosphatidate cytidylyltransferase (rxn10221_c0), EC 2.7.7.41
   CTP + 1,2-dianteisoheptadecanoyl-sn-glycerol 3-phosphate <=> PPi + H+ + CDP-1,2-dianteisoheptadecanoylglycerol  (cytosol_0)
   Genes: fig|287.6619.peg.2590 or fig|287.6619.peg.1351

75. anteisoheptadecanoyl-CDPdiacylglycerol-serine O-phosphatidyltransferase (rxn10227_c0), EC 2.7.8.8
   L-Serine + CDP-1,2-dianteisoheptadecanoylglycerol => CMP + 2 H+ + Dianteisoheptadecanoylphosphatidylserine  (cytosol_0)
   Genes: fig|287.6619.peg.4999

76. anteisoheptadecanoyl-phosphatidylserine decarboxylase (rxn10233_c0), EC 4.1.1.65
   2 H+ + Dianteisoheptadecanoylphosphatidylserine <=> CO2 + Dianteisoheptadecanoylphosphatidylethanolamine  (cytosol_0)
   Genes: fig|287.6619.peg.5273

77. anteisoheptadecanoyl-CDPdiacylglycerol:sn-glycerol-3-phosphate 3-phosphatidyltransferase (rxn10260_c0), EC 2.7.8.5
   Glycerol-3-phosphate + CDP-1,2-dianteisoheptadecanoylglycerol <=> CMP + Dianteisoheptadecanoylphosphatidylglycerophosphate  (cytosol_0)
   Genes: fig|287.6619.peg.2477

78. anteisoheptadecanoyl-Phosphatidylglycerophosphate phosphohydrolase (rxn10266_c0), EC 3.1.3.27
   H2O + Dianteisoheptadecanoylphosphatidylglycerophosphate => Phosphate + H+ + Dianteisoheptadecanoylphosphatidylglycerol  (cytosol_0)
   Genes: fig|287.6619.peg.941

79. anteisoheptadecanoyl-cardiolipin synthase (rxn10338_c0)
   2 Dianteisoheptadecanoylphosphatidylglycerol => Glycerol + Anteisoheptadecanoylcardiolipin (B. subtilis)  (cytosol_0)
   Genes: unknown gene

80. anteisoheptadecanoyl-glycerol-3-phosphate O-acyltransferase (rxn10206_c0), EC 2.3.1.15
   Glycerol-3-phosphate + fa12coa => CoA + 1-anteisoheptadecanoyl-sn-glycerol 3-phosphate  (cytosol_0)
   Genes: fig|287.6619.peg.1329

81. 12-methyl-tetra-decanoyl-ACP:[acyl-carrier-protein] transferase (rxn05451_c0), EC 2.3.1.0
   CoA + 2 H+ + 12-methyl-tetra-decanoyl-ACP <=> fa4coa + ACP  (cytosol_0)
   Genes: fig|287.6619.peg.221 or fig|287.6619.peg.2029

82. anteisopentadecanoyl-glycerol-3-phosphate O-acyltransferase (rxn10209_c0), EC 2.3.1.15
   Glycerol-3-phosphate + fa4coa => CoA + 1-anteisopentadecanoyl-sn-glycerol 3-phosphate  (cytosol_0)
   Genes: fig|287.6619.peg.1329

83. anteisopentadecanoyl-1-acylglycerol-3-phosphate O-acyltransferase (rxn10218_c0), EC 2.3.1.51
   fa4coa + 1-anteisopentadecanoyl-sn-glycerol 3-phosphate => CoA + H+ + 1,2-dianteisopentadecanoyl-sn-glycerol 3-phosphate  (cytosol_0)
   Genes: fig|287.6619.peg.399

84. anteisopentadecanoyl-phosphatidate cytidylyltransferase (rxn10224_c0), EC 2.7.7.41
   CTP + 1,2-dianteisopentadecanoyl-sn-glycerol 3-phosphate <=> PPi + H+ + CDP-1,2-dianteisopentadecanoylglycerol  (cytosol_0)
   Genes: fig|287.6619.peg.2590 or fig|287.6619.peg.1351

85. anteisopentadecanoyl-CDPdiacylglycerol-serine O-phosphatidyltransferase (rxn10230_c0), EC 2.7.8.8
   L-Serine + CDP-1,2-dianteisopentadecanoylglycerol => CMP + 2 H+ + Dianteisopentadecanoylphosphatidylserine  (cytosol_0)
   Genes: fig|287.6619.peg.4999

86. anteisopentadecanoyl-phosphatidylserine decarboxylase (rxn10236_c0), EC 4.1.1.65
   2 H+ + Dianteisopentadecanoylphosphatidylserine <=> CO2 + Dianteisopentadecanoylphosphatidylethanolamine  (cytosol_0)
   Genes: fig|287.6619.peg.5273

87. anteisopentadecanoyl-CDPdiacylglycerol:sn-glycerol-3-phosphate 3-phosphatidyltransferase (rxn10263_c0), EC 2.7.8.5
   Glycerol-3-phosphate + CDP-1,2-dianteisopentadecanoylglycerol <=> CMP + Dianteisopentadecanoylphosphatidylglycerophosphate  (cytosol_0)
   Genes: fig|287.6619.peg.2477

88. anteisopentadecanoyl-Phosphatidylglycerophosphate phosphohydrolase (rxn10269_c0), EC 3.1.3.27
   H2O + Dianteisopentadecanoylphosphatidylglycerophosphate => Phosphate + H+ + Dianteisopentadecanoylphosphatidylglycerol  (cytosol_0)
   Genes: fig|287.6619.peg.941

89. anteisopentadecanoyl-Diacylglycerol kinase (rxn10257_c0), EC 2.7.1.107
   ATP + 1,2-Dianteisopentadecanoyl-sn-glycerol <=> ADP + 1,2-dianteisopentadecanoyl-sn-glycerol 3-phosphate  (cytosol_0)
   Genes: fig|287.6619.peg.1399

90. 12-methyl-tridecanoyl-ACP:[acyl-carrier-protein] transferase (rxn05455_c0), EC 2.3.1.0
   CoA + 2 H+ + 12-methyl-tridecanoyl-ACP <=> fa1coa + ACP  (cytosol_0)
   Genes: fig|287.6619.peg.221 or fig|287.6619.peg.2029

91. isotetradecanoyl-1-acylglycerol-3-phosphate O-acyltransferase (rxn10216_c0), EC 2.3.1.51
   fa1coa + 1-isotetradecanoyl-sn-glycerol 3-phosphate => CoA + H+ + 1,2-diisotetradecanoyl-sn-glycerol 3-phosphate  (cytosol_0)
   Genes: fig|287.6619.peg.399

92. isotetradecanoyl-phosphatidate cytidylyltransferase (rxn10222_c0), EC 2.7.7.41
   CTP + 1,2-diisotetradecanoyl-sn-glycerol 3-phosphate <=> PPi + H+ + CDP-1,2-diisotetradecanoylglycerol  (cytosol_0)
   Genes: fig|287.6619.peg.1351 or fig|287.6619.peg.2590

93. isotetradecanoyl-CDPdiacylglycerol-serine O-phosphatidyltransferase (rxn10228_c0), EC 2.7.8.8
   L-Serine + CDP-1,2-diisotetradecanoylglycerol => CMP + 2 H+ + Diisotetradecanoylphosphatidylserine  (cytosol_0)
   Genes: fig|287.6619.peg.4999

94. isotetradecanoyl-phosphatidylserine decarboxylase (rxn10234_c0), EC 4.1.1.65
   2 H+ + Diisotetradecanoylphosphatidylserine <=> CO2 + Diisotetradecanoylphosphatidylethanolamine  (cytosol_0)
   Genes: fig|287.6619.peg.5273

95. isotetradecanoyl-CDPdiacylglycerol:sn-glycerol-3-phosphate 3-phosphatidyltransferase (rxn10261_c0), EC 2.7.8.5
   Glycerol-3-phosphate + CDP-1,2-diisotetradecanoylglycerol <=> CMP + Diisotetradecanoylphosphatidylglycerophosphate  (cytosol_0)
   Genes: fig|287.6619.peg.2477

96. isotetradecanoyl-Phosphatidylglycerophosphate phosphohydrolase (rxn10267_c0), EC 3.1.3.27
   H2O + Diisotetradecanoylphosphatidylglycerophosphate => Phosphate + H+ + Diisotetradecanoylphosphatidylglycerol  (cytosol_0)
   Genes: fig|287.6619.peg.941

97. isotetradecanoyl-Diacylglycerol kinase (rxn10255_c0), EC 2.7.1.107
   ATP + 1,2-Diisotetradecanoyl-sn-glycerol <=> ADP + 1,2-diisotetradecanoyl-sn-glycerol 3-phosphate  (cytosol_0)
   Genes: fig|287.6619.peg.1399

98. isotetradecanoyl-glycerol-3-phosphate O-acyltransferase (rxn10207_c0), EC 2.3.1.15
   Glycerol-3-phosphate + fa1coa => CoA + 1-isotetradecanoyl-sn-glycerol 3-phosphate  (cytosol_0)
   Genes: fig|287.6619.peg.1329

99. 15-methyl-hexa-decanoyl-ACP:[acyl-carrier-protein] transferase (rxn05454_c0), EC 2.3.1.0
   CoA + 2 H+ + 15-methyl-hexa-decanoyl-ACP <=> fa11coa + ACP  (cytosol_0)
   Genes: fig|287.6619.peg.221 or fig|287.6619.peg.2029

100. isoheptadecanoyl-glycerol-3-phosphate O-acyltransferase (rxn10205_c0), EC 2.3.1.15
   Glycerol-3-phosphate + fa11coa => CoA + 1-isoheptadecanoyl-sn-glycerol 3-phosphate  (cytosol_0)
   Genes: fig|287.6619.peg.1329

101. isoheptadecanoyl-1-acylglycerol-3-phosphate O-acyltransferase (rxn10214_c0), EC 2.3.1.51
   fa11coa + 1-isoheptadecanoyl-sn-glycerol 3-phosphate => CoA + H+ + 1,2-diisoheptadecanoyl-sn-glycerol 3-phosphate  (cytosol_0)
   Genes: fig|287.6619.peg.399

102. isoheptadecanoyl-Diacylglycerol kinase (rxn10253_c0), EC 2.7.1.107
   ATP + 1,2-Diisoheptadecanoyl-sn-glycerol <=> ADP + 1,2-diisoheptadecanoyl-sn-glycerol 3-phosphate  (cytosol_0)
   Genes: fig|287.6619.peg.1399

103. isoheptadecanoyl-phosphatidate cytidylyltransferase (rxn10220_c0), EC 2.7.7.41
   CTP + 1,2-diisoheptadecanoyl-sn-glycerol 3-phosphate <=> PPi + H+ + CDP-1,2-diisoheptadecanoylglycerol  (cytosol_0)
   Genes: fig|287.6619.peg.1351 or fig|287.6619.peg.2590

104. isoheptadecanoyl-CDPdiacylglycerol-serine O-phosphatidyltransferase (rxn10226_c0), EC 2.7.8.8
   L-Serine + CDP-1,2-diisoheptadecanoylglycerol => CMP + 2 H+ + Diisoheptadecanoylphosphatidylserine  (cytosol_0)
   Genes: fig|287.6619.peg.4999

105. isoheptadecanoyl-phosphatidylserine decarboxylase (rxn10232_c0), EC 4.1.1.65
   2 H+ + Diisoheptadecanoylphosphatidylserine <=> CO2 + Diisoheptadecanoylphosphatidylethanolamine  (cytosol_0)
   Genes: fig|287.6619.peg.5273

106. isoheptadecanoyl-CDPdiacylglycerol:sn-glycerol-3-phosphate 3-phosphatidyltransferase (rxn10259_c0), EC 2.7.8.5
   Glycerol-3-phosphate + CDP-1,2-diisoheptadecanoylglycerol <=> CMP + Diisoheptadecanoylphosphatidylglycerophosphate  (cytosol_0)
   Genes: fig|287.6619.peg.2477

107. isoheptadecanoyl-Phosphatidylglycerophosphate phosphohydrolase (rxn10265_c0), EC 3.1.3.27
   H2O + Diisoheptadecanoylphosphatidylglycerophosphate => Phosphate + H+ + Diisoheptadecanoylphosphatidylglycerol  (cytosol_0)
   Genes: fig|287.6619.peg.941

108. isoheptadecanoyl-cardiolipin synthase (rxn10337_c0)
   2 Diisoheptadecanoylphosphatidylglycerol => Glycerol + Isoheptadecanoylcardiolipin (B. subtilis)  (cytosol_0)
   Genes: unknown gene

109. 3-methylbutanoyl-CoA:[acyl-carrier-protein] transferase (rxn05383_c0), EC 2.3.1.0
   Isovaleryl-CoA + ACP <=> CoA + H+ + isovaleryl-ACP  (cytosol_0)
   Genes: fig|287.6619.peg.2029 or fig|287.6619.peg.221

110. 3-methylbutanoyl-ACP:malonyl-[acyl-carrier-protein] C-acyltransferase (decarboxylating) (rxn05384_c0), EC 2.3.1.0
   Malonyl-acyl-carrierprotein- + isovaleryl-ACP => CO2 + ACP + 5-methyl-3-oxo-hexanoyl-ACP  (cytosol_0)
   Genes: (fig|287.6619.peg.2033 or fig|287.6619.peg.3838) and fig|287.6619.peg.1656

111. fatty-acyl-ACP synthase (n-C14:0ACP), mitochondrial (rxn09436_c0)
   CO2 + 2 NADP + H2O + Myristoyl-ACP + ACP => Dodecanoyl-ACP + 2 NADPH + 2 H+ + Malonyl-acyl-carrierprotein-  (cytosol_0)
   Genes: unknown gene

112. 1-tetradecanoyl-sn-glycerol 3-phosphate O-acyltransferase (n-C12:0) (rxn08083_c0), EC 2.3.1.51
   H+ + Dodecanoyl-ACP + 1-dodecanoyl-sn-glycerol 3-phosphate => ACP + 1,2-didodecanoyl-sn-glycerol 3-phosphate  (cytosol_0)
   Genes: fig|287.6619.peg.399

113. CDP-diacylglycerol synthetase (n-C12:0) (rxn08306_c0), EC 2.7.7.41
   CTP + 1,2-didodecanoyl-sn-glycerol 3-phosphate <=> PPi + H+ + CDP-1,2-didodecanoylglycerol  (cytosol_0)
   Genes: fig|287.6619.peg.2590 or fig|287.6619.peg.1351

114. Phosphatidylserine syntase (n-C12:0) (rxn09205_c0), EC 2.7.8.8
   L-Serine + CDP-1,2-didodecanoylglycerol => CMP + 2 H+ + phosphatidylserine didodecanoyl  (cytosol_0)
   Genes: fig|287.6619.peg.4999

115. Phosphatidylserine decarboxylase (n-C12:0) (rxn09197_c0), EC 4.1.1.65
   2 H+ + phosphatidylserine didodecanoyl <=> CO2 + phosphatidylethanolamine didodecanoyl  (cytosol_0)
   Genes: fig|287.6619.peg.5273

116. Phosphatidylglycerol synthase (n-C12:0) (rxn09108_c0), EC 2.7.8.5
   Glycerol-3-phosphate + CDP-1,2-didodecanoylglycerol <=> CMP + Phosphatidylglycerophosphate didodecanoyl  (cytosol_0)
   Genes: fig|287.6619.peg.2477

117. phosphatidylglycerol phosphate phosphatase (n-C14:0) (rxn09101_c0), EC 3.1.3.27
   H2O + Phosphatidylglycerophosphate didodecanoyl => Phosphate + H+ + Phosphatidylglycerol didodecanoyl  (cytosol_0)
   Genes: fig|287.6619.peg.941

118. diacylglycerol kinase (n-C12:0) (rxn08294_c0), EC 2.7.1.107
   ATP + 1,2-Diacyl-sn-glycerol didodecanoyl <=> ADP + 1,2-didodecanoyl-sn-glycerol 3-phosphate  (cytosol_0)
   Genes: fig|287.6619.peg.1399

119. glycerol-3-phosphate acyltransferase (C12:0) (rxn08546_c0), EC 2.3.1.15
   Glycerol-3-phosphate + Dodecanoyl-ACP => ACP + 1-dodecanoyl-sn-glycerol 3-phosphate  (cytosol_0)
   Genes: fig|287.6619.peg.1329

120. Lysophospholipase L1 (2-acylglycerophosphotidate, n-C12:0) (periplasm) (rxn08796_c0), EC 3.1.1.5
   H2O + 1-dodecanoyl-sn-glycerol 3-phosphate <=> H+ + Glycerol-3-phosphate + ddca  (cytosol_0)
   Genes: fig|287.6619.peg.346 or fig|287.6619.peg.1691

121. Lysophospholipase L2 (2-acylglycerophosphotidate, n-C12:0) (rxn08817_c0), EC 3.1.1.5
   H2O + 2-dodecanoyl-sn-glycerol 3-phosphate <=> 2 H+ + Glycerol-3-phosphate + ddca  (cytosol_0)
   Genes: fig|287.6619.peg.346 or fig|287.6619.peg.1691

122. Lysophospholipase L2 (2-acylglycerophosphotidate, n-C18:1) (rxn08823_c0), EC 3.1.1.5
   H2O + 2-octadec-11-enoyl-sn-glycerol 3-phosphate <=> 2 H+ + Glycerol-3-phosphate + octadecenoate  (cytosol_0)
   Genes: fig|287.6619.peg.346 or fig|287.6619.peg.1691

123. Lysophospholipase L1 (2-acylglycerophosphotidate, n-C18:1) (periplasm) (rxn08802_c0), EC 3.1.1.5
   H2O + 1-octadec-11-enoyl-sn-glycerol 3-phosphate <=> 2 H+ + Glycerol-3-phosphate + octadecenoate  (cytosol_0)
   Genes: fig|287.6619.peg.346 or fig|287.6619.peg.1691

124. Lysophospholipase L1 (2-acylglycerophosphotidate, n-C16:0) (periplasm) (rxn08799_c0), EC 3.1.1.5
   H2O + 1-hexadecanoyl-sn-glycerol 3-phosphate <=> 2 H+ + Glycerol-3-phosphate + Palmitate  (cytosol_0)
   Genes: fig|287.6619.peg.346 or fig|287.6619.peg.1691

125. glycerol-3-phosphate acyltransferase (C18:0) (rxn08551_c0), EC 2.3.1.15
   H+ + Glycerol-3-phosphate + Octadecanoyl-ACP => ACP + 1-octadecanoyl-sn-glycerol 3-phosphate  (cytosol_0)
   Genes: fig|287.6619.peg.1329

126. Lysophospholipase L1 (2-acylglycerophosphotidate, n-C18:0) (periplasm) (rxn08801_c0), EC 3.1.1.5
   H2O + 1-octadecanoyl-sn-glycerol 3-phosphate <=> H+ + Glycerol-3-phosphate + ocdca  (cytosol_0)
   Genes: fig|287.6619.peg.1691 or fig|287.6619.peg.346

127. Phosphatidylglycerol synthase (n-C16:0) (rxn09111_c0), EC 2.7.8.5
   Glycerol-3-phosphate + CDP-1,2-dihexadecanoylglycerol <=> CMP + Phosphatidylglycerophosphate dihexadecanoyl  (cytosol_0)
   Genes: fig|287.6619.peg.2477

128. phosphatidylglycerol phosphate phosphatase (n-C16:0) (rxn09104_c0), EC 3.1.3.27
   H2O + Phosphatidylglycerophosphate dihexadecanoyl => Phosphate + H+ + Phosphatidylglycerol dihexadecanoyl  (cytosol_0)
   Genes: fig|287.6619.peg.941

129. Phosphatidylglycerol synthase (n-C18:1) (rxn09114_c0), EC 2.7.8.5
   Glycerol-3-phosphate + CDP-1,2-dioctadec-11-enoylglycerol <=> CMP + Phosphatidylglycerophosphate dioctadec-11-enoyl  (cytosol_0)
   Genes: fig|287.6619.peg.2477

130. phosphatidylglycerol phosphate phosphatase (n-C18:1) (rxn09107_c0), EC 3.1.3.27
   H2O + Phosphatidylglycerophosphate dioctadec-11-enoyl => Phosphate + H+ + Phosphatidylglycerol dioctadec-11-enoyl  (cytosol_0)
   Genes: fig|287.6619.peg.941

131. Lysophospholipase L2 (2-acylglycerophosphotidate, n-C18:0) (rxn08822_c0), EC 3.1.1.5
   H2O + 2-octadecanoyl-sn-glycerol 3-phosphate <=> 2 H+ + Glycerol-3-phosphate + ocdca  (cytosol_0)
   Genes: fig|287.6619.peg.346 or fig|287.6619.peg.1691

132. sn-glycerol 3-phosphate:ubiquinone oxidoreductase (rxn14017_c0), EC 1.1.5.3
   Glycerol-3-phosphate + Q <=> Glycerone-phosphate + QH2  (cytosol_0)
   Genes: fig|287.6619.peg.5310

133. sn-glycerol 3-phosphate:quinone oxidoreductase (rxn14229_c0), EC 1.1.5.3
   Glycerol-3-phosphate + Chinone <=> Glycerone-phosphate + Quinol  (cytosol_0)
   Genes: fig|287.6619.peg.5310

134. Glycerone phosphate phosphohydrolase (alkaline optimum) (rxn00743_c0), EC 3.1.3.1, 3.1.3.2
   H2O + Glycerone-phosphate => Phosphate + Glycerone  (cytosol_0)
   Genes: fig|287.6619.peg.1696

135. Lysophospholipase L2 (2-acylglycerophosphotidate, n-C16:1) (rxn08821_c0), EC 3.1.1.5
   H2O + 2-hexadec-9-enoyl-sn-glycerol 3-phosphate <=> 2 H+ + Glycerol-3-phosphate + hexadecenoate  (cytosol_0)
   Genes: fig|287.6619.peg.1691 or fig|287.6619.peg.346